Fatty acid biosynthesis (unsaturated) in Homo sapiens
Subsystem of model_modified (SysBioChalmers/EnzymeConstrained_humanModels), a genome-scale metabolic model of Homo sapiens. It holds 32 reactions and 15 genes.

- H+ + malonyl-CoA + oleoyl-CoA -> 3-oxo-11-cis-eicosenoyl-CoA + CO2 + CoA in the cytosol. HMR_2305 (EC 2.3.1.199), encoded by ELOVL5 or ELOVL1 or ELOVL4 or ELOVL3 or ELOVL7 or ELOVL6 or ELOVL2. PMID 10970790.
- 3-oxo-11-cis-eicosenoyl-CoA + H+ + NADPH -> 3(S)-hydroxy-11-cis-eicosenoyl-CoA + NADP+ in the cytosol. HMR_2307 (EC 1.1.1.330), encoded by HSD17B12. PMID 10970790.
- 3(S)-hydroxy-11-cis-eicosenoyl-CoA -> H2O + trans,cis-2,11-eicosadienoyl-CoA in the cytosol. HMR_2309 (EC 4.2.1.134), encoded by HACD3 or HIGD2A or HACD1 or HACD4 or HACD2. PMID 10970790.
- H+ + NADPH + trans,cis-2,11-eicosadienoyl-CoA -> (11Z)-eicosenoyl-CoA + NADP+ in the cytosol. HMR_2311 (EC 1.3.1.93), encoded by TECR or TECRL. PMID 10970790.
- (11Z)-eicosenoyl-CoA + H+ + malonyl-CoA -> 3-oxo-13cis-docosenoyl-CoA + CO2 + CoA in the cytosol. HMR_2315 (EC 2.3.1.199), encoded by ELOVL5 or ELOVL1 or ELOVL4 or ELOVL3 or ELOVL7 or ELOVL6 or ELOVL2. PMID 10970790.
- 3-oxo-13cis-docosenoyl-CoA + H+ + NADPH -> 3(S)-hydroxy-13-cis-docosenoyl-CoA + NADP+ in the cytosol. HMR_2317 (EC 1.1.1.330), encoded by HSD17B12. PMID 10970790.
- 3(S)-hydroxy-13-cis-docosenoyl-CoA -> H2O + trans,cis-2,13-docosadienoyl-CoA in the cytosol. HMR_2319 (EC 4.2.1.134), encoded by HACD3 or HIGD2A or HACD1 or HACD4 or HACD2. PMID 10970790.
- H+ + NADPH + trans,cis-2,13-docosadienoyl-CoA -> (13Z)-docosenoyl-CoA + NADP+ in the cytosol. HMR_2321 (EC 1.3.1.93), encoded by TECR or TECRL. PMID 10970790.
- (13Z)-docosenoyl-CoA + H+ + malonyl-CoA -> 3-oxo-cis-15-tetracosaenoyl-CoA + CO2 + CoA in the cytosol. HMR_2324 (EC 2.3.1.199), encoded by ELOVL5 or ELOVL1 or ELOVL4 or ELOVL3 or ELOVL7 or ELOVL6 or ELOVL2. PMID 10970790.
- 3-oxo-cis-15-tetracosaenoyl-CoA + H+ + NADPH -> 3(S)-hydroxy-cis-15-tetracosaenoyl-CoA + NADP+ in the cytosol. HMR_2326 (EC 1.1.1.330), encoded by HSD17B12. PMID 10970790.
- 3(S)-hydroxy-cis-15-tetracosaenoyl-CoA -> H2O + trans,cis-2,15-tetracosadienoyl-CoA in the cytosol. HMR_2328 (EC 4.2.1.134), encoded by HACD3 or HIGD2A or HACD1 or HACD4 or HACD2. PMID 10970790.
- H+ + NADPH + trans,cis-2,15-tetracosadienoyl-CoA -> (15Z)-tetracosenoyl-CoA + NADP+ in the cytosol. HMR_2330 (EC 1.3.1.93), encoded by TECR or TECRL. PMID 10970790.
- (15Z)-tetracosenoyl-CoA + H+ + malonyl-CoA -> 3-oxo-hexacosenoyl-CoA + CO2 + CoA in the cytosol. Very-Long-Chain 3-Oxoacyl Coenzyme A Synthase (EC 2.3.1.199), encoded by ELOVL5 or ELOVL1 or ELOVL4 or ELOVL3 or ELOVL7 or ELOVL6 or ELOVL2. PMID 10970790.
- 3-oxo-hexacosenoyl-CoA + H+ + NADPH -> 3(S)-hydroxy-hexacosenoyl-CoA + NADP+ in the cytosol. Very-Long-Chain 3-Oxoacyl Coenzyme A Reductase (EC 1.1.1.330), encoded by HSD17B12. PMID 10970790.
- 3(S)-hydroxy-hexacosenoyl-CoA -> H2O + trans,cis-2,17-hexacosadienoyl-CoA in the cytosol. Very-Long-Chain (3R)-3-Hydroxyacyl Coenzyme A Dehydratase (EC 4.2.1.134), encoded by HACD3 or HIGD2A or HACD1 or HACD4 or HACD2. PMID 10970790.
- H+ + NADPH + trans,cis-2,17-hexacosadienoyl-CoA -> hexacosenoyl-CoA + NADP+ in the cytosol. Very-Long-Chain Enoyl Coenzyme A Reductase (EC 1.3.1.93), encoded by TECR or TECRL. PMID 10970790.
- cis-vaccenoyl-CoA + H+ + malonyl-CoA -> 3-oxo-13-cis-eicosenoyl-CoA + CO2 + CoA in the cytosol. Very-Long-Chain 3-Oxoacyl Coenzyme A Synthase (EC 2.3.1.199), encoded by ELOVL5 or ELOVL1 or ELOVL4 or ELOVL3 or ELOVL7 or ELOVL6 or ELOVL2. PMID 10970790.
- 3-oxo-13-cis-eicosenoyl-CoA + H+ + NADPH -> 3(S)-hydroxy-13-cis-eicosenoyl-CoA + NADP+ in the cytosol. Very-Long-Chain 3-Oxoacyl Coenzyme A Reductase (EC 1.1.1.330), encoded by HSD17B12. PMID 10970790.
- 3(S)-hydroxy-13-cis-eicosenoyl-CoA -> H2O + trans,cis-2,13-eicosadienoyl-CoA in the cytosol. Very-Long-Chain (3R)-3-Hydroxyacyl Coenzyme A Dehydratase (EC 4.2.1.134), encoded by HACD3 or HIGD2A or HACD1 or HACD4 or HACD2. PMID 10970790.
- H+ + NADPH + trans,cis-2,13-eicosadienoyl-CoA -> (13Z)-eicosenoyl-CoA + NADP+ in the cytosol. Very-Long-Chain Enoyl Coenzyme A Reductase (EC 1.3.1.93), encoded by TECR or TECRL. PMID 10970790.
- (7Z)-octadecenoyl-CoA + H+ + malonyl-CoA -> 3-oxo-9-cis-eicosenoyl-CoA + CO2 + CoA in the cytosol. Very-Long-Chain 3-Oxoacyl Coenzyme A Synthase (EC 2.3.1.199), encoded by ELOVL5 or ELOVL1 or ELOVL4 or ELOVL3 or ELOVL7 or ELOVL6 or ELOVL2. PMID 10970790.
- 3-oxo-9-cis-eicosenoyl-CoA + H+ + NADPH -> 3(S)-hydroxy-9-cis-eicosenoyl-CoA + NADP+ in the cytosol. Very-Long-Chain 3-Oxoacyl Coenzyme A Reductase (EC 1.1.1.330), encoded by HSD17B12. PMID 10970790.
- 3(S)-hydroxy-9-cis-eicosenoyl-CoA -> H2O + trans,cis-2,9-eicosadienoyl-CoA in the cytosol. Very-Long-Chain (3R)-3-Hydroxyacyl Coenzyme A Dehydratase (EC 4.2.1.134), encoded by HACD3 or HIGD2A or HACD1 or HACD4 or HACD2. PMID 10970790.
- H+ + NADPH + trans,cis-2,9-eicosadienoyl-CoA -> 9-eicosenoyl-CoA + NADP+ in the cytosol. Very-Long-Chain Enoyl Coenzyme A Reductase (EC 1.3.1.93), encoded by TECR or TECRL. PMID 10970790.
- 9-eicosenoyl-CoA + H+ + malonyl-CoA -> 3-oxo-11cis-docosenoyl-CoA + CO2 + CoA in the cytosol. Very-Long-Chain 3-Oxoacyl Coenzyme A Synthase (EC 2.3.1.199), encoded by ELOVL5 or ELOVL1 or ELOVL4 or ELOVL3 or ELOVL7 or ELOVL6 or ELOVL2. PMID 10970790.
- 3-oxo-11cis-docosenoyl-CoA + H+ + NADPH -> 3(S)-hydroxy-11-cis-docosenoyl-CoA + NADP+ in the cytosol. Very-Long-Chain 3-Oxoacyl Coenzyme A Reductase (EC 1.1.1.330), encoded by HSD17B12. PMID 10970790.
- 3(S)-hydroxy-11-cis-docosenoyl-CoA -> H2O + trans,cis-2,11-docosadienoyl-CoA in the cytosol. Very-Long-Chain (3R)-3-Hydroxyacyl Coenzyme A Dehydratase (EC 4.2.1.134), encoded by HACD3 or HIGD2A or HACD1 or HACD4 or HACD2. PMID 10970790.
- H+ + NADPH + trans,cis-2,11-docosadienoyl-CoA -> (11Z)-docosenoyl-CoA + NADP+ in the cytosol. Very-Long-Chain Enoyl Coenzyme A Reductase (EC 1.3.1.93), encoded by TECR or TECRL. PMID 10970790.
- (6Z,9Z)-octadecadienoyl-CoA + H+ + malonyl-CoA -> 3-oxo-eicosadienoyl-CoA + CO2 + CoA in the cytosol. Very-Long-Chain 3-Oxoacyl Coenzyme A Synthase (EC 2.3.1.199), encoded by ELOVL5 or ELOVL1 or ELOVL4 or ELOVL3 or ELOVL7 or ELOVL6 or ELOVL2. PMID 10970790.
- 3-oxo-eicosadienoyl-CoA + H+ + NADPH -> 3(S)-hydroxy-3-oxo-eicosadienoyl-CoA + NADP+ in the cytosol. Very-Long-Chain 3-Oxoacyl Coenzyme A Reductase (EC 1.1.1.330), encoded by HSD17B12. PMID 10970790.
- 3(S)-hydroxy-3-oxo-eicosadienoyl-CoA -> H2O + trans,cis-2,8,11-eicosatrienoyl-CoA in the cytosol. Very-Long-Chain (3R)-3-Hydroxyacyl Coenzyme A Dehydratase (EC 4.2.1.134), encoded by HACD3 or HIGD2A or HACD1 or HACD4 or HACD2. PMID 10970790.
- H+ + NADPH + trans,cis-2,8,11-eicosatrienoyl-CoA -> (8Z,11Z)-eicosadienoyl-CoA + NADP+ in the cytosol. Very-Long-Chain Enoyl Coenzyme A Reductase (EC 1.3.1.93), encoded by TECR or TECRL. PMID 10970790.

Genes: ELOVL5, ELOVL1, ELOVL4, ELOVL3, ELOVL7, ELOVL6, ELOVL2, HSD17B12, HACD3, HIGD2A, HACD1, HACD4, HACD2, TECR, TECRL